Exchange and demand reactions in Saprospira grandis str. Lewin
Subsystem of KBase model GCF_000250635.1, a genome-scale metabolic model of Saprospira grandis str. Lewin. It holds 69 reactions.

Boundary reactions, extracellular space, leaves the system: CO2; Gly-Gln; Deoxyuridine; Vitamin B12r; L-Arginine; Gly-Tyr; Deoxycytidine; Gly-Phe; Butyrate; Glycine; Ornithine; ala-L-asp-L; Gly-Leu; Gly-Cys; ala-L-glu-L; D-Methionine; L-Isoleucine; Hg2+; gly-glu-L; Cytidine; Deoxyadenosine; met-L-ala-L; gly-asn-L; L-methionine R-oxide; Ala-His; Adenosine; Deoxyinosine; Deoxyguanosine; Acetoacetate; Uridine; Gly-Met; Thymidine; L-Leucine; Cys-Gly; ala-L-Thr-L; Ala-Gln; L-Valine; Cd2+; Cbl; L-alanylglycine; Inosine; Ala-Leu; L-Methionine S-oxide; L-Glutamate; gly-asp-L; gly-pro-L; Vitamin B12; Pb; L-Methionine.

Boundary reactions, extracellular space, both ways: Fe2+; Co2+; Mg; Zn2+; Cl-; Mn2+; fe3; D-Glucose; NH3; Na+; Phosphate; Ca2+; K+; O2; H+; H2O; Cu2+; Sulfate.

Boundary reactions, cytosol, leaves the system: S-Adenosyl-4-methylthio-2-oxobutanoate; Biomass.